Pyruvate metabolism in Escherichia coli KTE97
Subsystem of AGORA2 Escherichia coli KTE97, a genome-scale metabolic model of Escherichia coli KTE97, version 2.01. It holds 34 reactions and 80 genes.

reaction | equation | compartment | EC | gene rule | PMID
S-(2-Hydroxyacyl)glutathione hydrolase | H2O + S-(2-Hydroxyacyl)glutathione ⇌ 2-Hydroxy carboxylate + Reduced glutathione | cytosol | - | WP_001305312.1 | -
Lactoylglutathione Lyase | Reduced glutathione + methylglyoxal → (R)-S-lactoylglutathionate(1-) | cytosol | 4.4.1.5 | WI1_RS15030 or WP_001237802.1 | -
Hydroxyacylglutathione Hydrolase | H2O + (R)-S-lactoylglutathionate(1-) → Reduced glutathione + H+ + D-lactate | cytosol | 3.1.2.6 | (WP_001052735.1 or WI1_RS21585) or WP_001305312.1 | -
D-Lactate dehydrogenase irreversible | 2 Ferricytochrome c + D-lactate → 2 Ferrocytochrome C + 2 H+ + Pyruvate | cytosol | 1.1.2.4, 1.1.2.5 | WI1_RS16280 or WP_000097371.1 or WI1_RS12325 | -
2-aceto-2-hydroxybutanoate synthase | 2-Oxobutanoate + H+ + Pyruvate → (S)-2-Aceto-2-hydroxybutanoate + CO2 | cytosol | 2.2.1.6 | WP_001315617.1 or WP_000751617.1 or WP_000168476.1 | -
D-Lactate Dehydrogenase | D-lactate + NAD+ ⇌ H+ + NADH + Pyruvate | cytosol | 1.1.1.28 | (WP_000097371.1 or WI1_RS16280 or WI1_RS12325) or (WI1_RS12325 or WI1_RS16280 or WP_000097371.1) | -
pyruvate formate lyase | CoA + Pyruvate → Acetyl-CoA + Formate | cytosol | 2.3.1.54 | (WI1_RS07700 or WI1_RS03090 or WI1_RS18910) or (WI1_RS18905 or WI1_RS18530 or WI1_RS03085) | -
acetaldehyde dehydrogenase (acetylating) | Acetaldehyde + CoA + NAD+ ⇌ Acetyl-CoA + H+ + NADH | cytosol | 1.2.1.10 | WI1_RS16815 or WI1_RS10885 | -
Acetyl-CoA:carbon-dioxide ligase (ADP-forming) | Acetyl-CoA + Carboxybiotin-carboxyl-carrier protein → Holocarboxylase (biotin covalent bound to Lys residue of apoC) + Malonyl-CoA | cytosol | 6.4.1.2 | WI1_RS21705 and WI1_RS11455 | -
Pyruvate-flavodoxin oxidoreductase (EC 1.2.7.-) | Acetyl-CoA + CO2 + Reduced ferredoxin ⇌ CoA + Oxidized ferredoxin + H+ + Pyruvate | cytosol | 1.2.7.1 | WI1_RS16295 | -
pyruvate oxidase | H2O + Pyruvate + Ubiquinone-8 → Acetate + CO2 + Ubiquinol-8 | cytosol | 1.2.2.2 | WI1_RS18670 | -
acetate kinase | Acetate + ATP ⇌ Acetyl phosphate + ADP | cytosol | 2.7.2.1 | (WI1_RS11550 or WP_000095707.1 or WI1_RS07695) or (WP_001298325.1 or WI1_RS07695) | -
acylphosphatase (2) | Acetyl phosphate + H2O → Acetate + H+ + phosphate | cytosol | 3.6.1.7 | WI1_RS18245 | -
Pyrophosphate:acetate phosphotransferase | Acetate + Diphosphate → Acetyl phosphate + phosphate | cytosol | - | WP_000240565.1 or WP_000428627.1 or WP_000855367.1 or WP_001533577.1 or WI1_RS01455 or WI1_RS03945 or WI1_RS20270 or WI1_RS21175 or WP_000661611.1 | -
phosphotransacetylase | Acetyl-CoA + phosphate ⇌ Acetyl phosphate + CoA | cytosol | 2.3.1.8 | WP_000086709.1 or WI1_RS11545 or WP_000584522.1 | -
pyruvate oxidase | H+ + O2 + phosphate + Pyruvate → Acetyl phosphate + CO2 + Hydrogen peroxide | cytosol | 1.2.3.3 | WP_000815365.1 | -
Formate-hydrogen lyase | Formate + H+ → CO2 + Hydrogen | cytosol | 1.2.1.2, 1.12.1.2 | - | -
D-lactate dehydrogenase | D-lactate + Ubiquinone-8 → Pyruvate + Ubiquinol-8 | cytosol | 1.1.2.4 | WI1_RS12325 or WI1_RS16280 or WP_000097371.1 | -
L-Citramalyl-CoA hydro-lyase | (3S)-citramalyl-CoA(5-) ⇌ H2O + itaconyl-CoA(5-) | cytosol | - | WI1_RS04635 | -
aldehyde dehydrogenase (aminoacetaldehyde, nad[c]) | Aminoacetaldehyde + H2O + NAD+ ⇌ Glycine + 2 H+ + NADH | cytosol | 1.2.1.3 | WP_000115952.1 or WP_001075697.1 or WP_000153502.1 or WP_000183973.1 | -
(R)-Acetoin racemase | (R)-Acetoin ⇌ (S)-Acetoin | cytosol | - | WI1_RS06330 or WP_000816280.1 | -
(S)-alpha-hydroxyglutarate dehydrogenase | NAD+ + (S)-2-Hydroxyglutarate ⇌ 2-Oxoglutarate + H+ + NADH | cytosol | - | WP_001298127.1 | -
2-Oxogluterate synthase | CO2 + NADH + Succinyl-CoA → 2-Oxoglutarate + CoA + NAD+ | cytosol | 1.2.4.2, 1.8.1.4, 2.3.1.61 | (WP_001304713.1 or WI1_RS02520 or WI1_RS19370) or WI1_RS02510 or (WI1_RS02515 or WI1_RS19365) | -
alcohol dehydrogenase (glycerol) | D-Glyceraldehyde + H+ + NADH ⇌ Glycerol + NAD+ | cytosol | 1.1.1.1 | WI1_RS01365 or WP_000737369.1 or WI1_RS15900 or WI1_RS21165 or WI1_RS05255 or WI1_RS03670 or WP_000234746.1 or WI1_RS19550 or WI1_RS16815 or WP_001528388.1 | -
Dihydroxyacetone phosphotransferase | glycerone + Phosphoenolpyruvate → Dihydroxyacetone phosphate + Pyruvate | cytosol | 2.7.1.121 | (WI1_RS01135 or WI1_RS17045) or (WI1_RS17045 or WI1_RS01135) or (WI1_RS17045 or WI1_RS01135) or WI1_RS17040 or (WI1_RS17045 or WI1_RS01135) or WI1_RS17035 | -
Methylglyoxal Synthase | Dihydroxyacetone phosphate → methylglyoxal + phosphate | cytosol | 4.2.3.3 | WI1_RS18270 or WP_001295939.1 | -
Lactaldehyde Dehydrogenase | H2O + (S)-lactaldehyde + NAD+ → 2 H+ + L-lactate + NADH | cytosol | 1.2.1.22 | WI1_RS05265 or WI1_RS16170 | -
S lactate acetaldehyde lyase formate forming | L-lactate → Acetaldehyde + Formate | cytosol | - | WI1_RS00860 | -
L-Lactate dehydrogenase, irreversible | 2 Ferricytochrome c + L-lactate → 2 Ferrocytochrome C + 2 H+ + Pyruvate | cytosol | - | WI1_RS05125 | -
L-Lactate dehydrogenase (ubiquinone) | L-lactate + Ubiquinone-8 → Pyruvate + Ubiquinol-8 | cytosol | 1.1.2.3 | WI1_RS05125 | -
L-Lactate dehydrogenase (menaquinone) | L-lactate + Menaquinone 8 → Menaquinol 8 + Pyruvate | cytosol | 1.1.2.3 | WI1_RS05125 | -
Lactaldehyde reductase (glycolaldehyde) | glycolaldehyde + H+ + NADH ⇌ 1,2-Ethanediol + NAD+ | cytosol | - | WI1_RS09450 or WP_001350150.1 | -
Malic Enzyme (NADP) | L-malate + NADP+ → CO2 + NADPH + Pyruvate | cytosol | 1.1.1.40 | WP_000342651.1 or WI1_RS10845 | -
phosphoenolpyruvate carboxylase | CO2 + H2O + Phosphoenolpyruvate → H+ + Oxaloacetate + phosphate | cytosol | 4.1.1.31 | WI1_RS03065 or WP_001005579.1 | -